iRH830_sap_KO_aspta.smbl (St659/SodalisFBAEvolution): Purine and Pyrimidine Biosynthesis
Organism: an organism or community that the file does not name
24 reactions.
The model file names no subsystems; reactions are grouped by the subsystem or pathway that their identifiers have in BiGG, VMH, KEGG or MetaCyc, so a group may be only a fragment of its pathway.

- 5-amino-1-(5-phospho-D-ribosyl)imidazole-4-carboxylate <=> 5-phosphoribosyl-5-carboxyaminoimidazole in the cytosol. Phosphoribosylaminoimidazole carboxylase (mutase rxn) (EC 5.4.99.18), no gene assigned.
- L-Aspartate + Carbamoyl phosphate => N-Carbamoyl-L-aspartate + H+ + Phosphate in the cytosol. Aspartate carbamoyltransferase (EC 2.1.3.2), no gene assigned.
- (S)-Dihydroorotate + H2O <=> N-Carbamoyl-L-aspartate + H+ in the cytosol. Dihydroorotase (EC 3.5.2.3), no gene assigned.
- ATP C10H12N5O13P3 + L-Glutamine + H2O + UTP C9H11N2O15P3 => ADP C10H12N5O10P2 + CTP C9H12N3O14P3 + L-Glutamate + 2 H+ + Phosphate in the cytosol. CTP synthase (glutamine) (EC 6.3.4.2), no gene assigned.
- (S)-Dihydroorotate + Ubiquinone-8 => Orotate C5H3N2O4 + Ubiquinol-8 in the cytosol. Dihydoorotic acid dehydrogenase (quinone8), no gene assigned.
- Orotidine 5'-phosphate + Diphosphate <=> Orotate C5H3N2O4 + 5-Phospho-alpha-D-ribose 1-diphosphate in the cytosol. Orotate phosphoribosyltransferase (EC 2.4.2.10), no gene assigned.
- L-Glutamine + H2O + 5-Phospho-alpha-D-ribose 1-diphosphate => L-Glutamate + Diphosphate + 5-Phospho-beta-D-ribosylamine in the cytosol. Glutamine phosphoribosyldiphosphate amidotransferase (EC 2.4.2.14), no gene assigned.
- ATP C10H12N5O13P3 + Glycine + 5-Phospho-beta-D-ribosylamine <=> ADP C10H12N5O10P2 + N1-(5-Phospho-D-ribosyl)glycinamide + H+ + Phosphate in the cytosol. Phosphoribosylglycinamide synthase (EC 6.3.4.13), no gene assigned.
- 10-Formyltetrahydrofolate + N1-(5-Phospho-D-ribosyl)glycinamide <=> N2-Formyl-N1-(5-phospho-D-ribosyl)glycinamide + H+ + 5,6,7,8-Tetrahydrofolate in the cytosol. Phosphoribosylglycinamide formyltransferase (EC 2.1.2.2), no gene assigned.
- ATP C10H12N5O13P3 + N2-Formyl-N1-(5-phospho-D-ribosyl)glycinamide + L-Glutamine + H2O => ADP C10H12N5O10P2 + 2-(Formamido)-N1-(5-phospho-D-ribosyl)acetamidine + L-Glutamate + H+ + Phosphate in the cytosol. Phosphoribosylformylglycinamidine synthase (EC 6.3.5.3), no gene assigned.
- ATP C10H12N5O13P3 + 2-(Formamido)-N1-(5-phospho-D-ribosyl)acetamidine => ADP C10H12N5O10P2 + 5-amino-1-(5-phospho-D-ribosyl)imidazole + 2 H+ + Phosphate in the cytosol. Phosphoribosylaminoimidazole synthase (EC 6.3.3.1), no gene assigned.
- 5-amino-1-(5-phospho-D-ribosyl)imidazole + ATP C10H12N5O13P3 + Bicarbonate => 5-phosphoribosyl-5-carboxyaminoimidazole + ADP C10H12N5O10P2 + H+ + Phosphate in the cytosol. Phosphoribosylaminoimidazole carboxylase (EC 6.3.4.18), no gene assigned.
- 10-Formyltetrahydrofolate + 5-Amino-1-(5-Phospho-D-ribosyl)imidazole-4-carboxamide <=> 5-Formamido-1-(5-phospho-D-ribosyl)imidazole-4-carboxamide + 5,6,7,8-Tetrahydrofolate in the cytosol. Phosphoribosylaminoimidazolecarboxamide formyltransferase (EC 2.1.2.3), no gene assigned.
- H2O + IMP C10H11N4O8P <=> 5-Formamido-1-(5-phospho-D-ribosyl)imidazole-4-carboxamide in the cytosol. IMP cyclohydrolase (EC 2.1.2.3, 3.5.4.10), no gene assigned.
- ATP C10H12N5O13P3 + Formate + N1-(5-Phospho-D-ribosyl)glycinamide => ADP C10H12N5O10P2 + N2-Formyl-N1-(5-phospho-D-ribosyl)glycinamide + H+ + Phosphate in the cytosol. GAR transformylase-T (EC 2.1.2, 2.1.2.-), no gene assigned.
- (S)-Dihydroorotate + Menaquinone 8 => Menaquinol 8 + Orotate C5H3N2O4 in the cytosol. Dihydroorotic acid (menaquinone-8), no gene assigned.
- H+ + Orotidine 5'-phosphate => CO2 + UMP C9H11N2O9P in the cytosol. Orotidine-5'-phosphate decarboxylase (EC 4.1.1.23), no gene assigned.
- 5-amino-1-(5-phospho-D-ribosyl)imidazole-4-carboxylate + L-Aspartate + ATP C10H12N5O13P3 => (S)-2-[5-Amino-1-(5-phospho-D-ribosyl)imidazole-4-carboxamido]succinate + ADP C10H12N5O10P2 + H+ + Phosphate in the cytosol. Phosphoribosylaminoimidazolesuccinocarboxamide synthase (EC 6.3.2.6), no gene assigned.
- (S)-2-[5-Amino-1-(5-phospho-D-ribosyl)imidazole-4-carboxamido]succinate <=> 5-Amino-1-(5-Phospho-D-ribosyl)imidazole-4-carboxamide + Fumarate in the cytosol. Adenylosuccinate lyase (EC 4.3.2.2), no gene assigned.
- N6-(1,2-Dicarboxyethyl)-AMP <=> AMP C10H12N5O7P + Fumarate in the cytosol. Adenylsuccinate lyase (EC 4.3.2.2), no gene assigned.
- L-Aspartate + GTP C10H12N5O14P3 + IMP C10H11N4O8P => N6-(1,2-Dicarboxyethyl)-AMP + GDP C10H12N5O11P2 + 2 H+ + Phosphate in the cytosol. Adenylosuccinate synthase (EC 6.3.4.4), no gene assigned.
- GMP C10H12N5O8P + 2 H+ + NADPH => IMP C10H11N4O8P + NADP+ + Ammonium in the cytosol. GMP reductase (EC 1.7.1.7), no gene assigned.
- H2O + IMP C10H11N4O8P + NAD+ => H+ + NADH + Xanthosine 5'-phosphate in the cytosol. IMP dehydrogenase (EC 1.1.1.205), no gene assigned.
- ATP C10H12N5O13P3 + L-Glutamine + H2O + Xanthosine 5'-phosphate => AMP C10H12N5O7P + L-Glutamate + GMP C10H12N5O8P + 2 H+ + Diphosphate in the cytosol. GMP synthase (EC 6.3.5.2), no gene assigned.